Fatty acid metabolism - Marinomonas profundi
KEGG pathway mprf01212
Organism: Marinomonas profundi (Prokaryotes > Bacteria > other Gammaproteobacteria > Marinomonas)
Derived from the reference map by orthology, which does not show that the pathway is active here.
Class: Pathway map

Fatty acid biosynthesis, elongation (module M00083, complete in this genome):
1) Acetyl-[acyl-carrier protein] + Malonyl-[acyl-carrier protein] => Acetoacetyl-[acp]. Acetyl-[acyl-carrier protein] + Malonyl-[acyl-carrier protein] <=> Acetoacetyl-[acp] + CO2 + Acyl-carrier protein (R04355, EC 2.3.1.179, 2.3.1.41). Catalysed by 3-oxoacyl-[acyl-carrier-protein] synthase I: fabB (J8N69_06870); 3-oxoacyl-[acyl-carrier-protein] synthase II: fabF (J8N69_16595).
2) Acetoacetyl-[acp] => (3R)-3-Hydroxybutanoyl-[acyl-carrier protein]. (3R)-3-Hydroxybutanoyl-[acyl-carrier protein] + NADP+ <=> Acetoacetyl-[acp] + NADPH + H+ (R04533, EC 1.1.1.100). Catalysed by 3-oxoacyl-[acyl-carrier protein] reductase: fabG (J8N69_16605).
3) (3R)-3-Hydroxybutanoyl-[acyl-carrier protein] => But-2-enoyl-[acyl-carrier protein]. (3R)-3-Hydroxybutanoyl-[acyl-carrier protein] <=> But-2-enoyl-[acyl-carrier protein] + H2O (R04428, EC 4.2.1.59). Catalysed by 3-hydroxyacyl-[acyl-carrier protein] dehydratase / trans-2-decenoyl-[acyl-carrier protein] isomerase: fabA (J8N69_06865); 3-hydroxyacyl-[acyl-carrier-protein] dehydratase: fabZ (J8N69_01850).
4) But-2-enoyl-[acyl-carrier protein] => Butyryl-[acp]. Butyryl-[acp] + NAD+ <=> But-2-enoyl-[acyl-carrier protein] + NADH + H+ (R04429, EC 1.3.1.9). Catalysed by enoyl-[acyl-carrier protein] reductase / trans-2-enoyl-CoA reductase (NAD+): J8N69_00610.
5) Butyryl-[acp] + Malonyl-[acyl-carrier protein] => 3-Oxohexanoyl-[acp]. Butyryl-[acp] + Malonyl-[acyl-carrier protein] <=> 3-Oxohexanoyl-[acp] + CO2 + Acyl-carrier protein (R04952, EC 2.3.1.179, 2.3.1.41). Catalysed by 3-oxoacyl-[acyl-carrier-protein] synthase I: fabB; 3-oxoacyl-[acyl-carrier-protein] synthase II: fabF.
6) 3-Oxohexanoyl-[acp] => (3R)-3-Hydroxyhexanoyl-[acyl-carrier protein]. (3R)-3-Hydroxyhexanoyl-[acyl-carrier protein] + NADP+ <=> 3-Oxohexanoyl-[acp] + NADPH + H+ (R04953, EC 1.1.1.100). Catalysed by 3-oxoacyl-[acyl-carrier protein] reductase: fabG.
7) (3R)-3-Hydroxyhexanoyl-[acyl-carrier protein] => trans-Hex-2-enoyl-[acp]. (3R)-3-Hydroxyhexanoyl-[acyl-carrier protein] <=> trans-Hex-2-enoyl-[acp] + H2O (R04954, EC 4.2.1.59). Catalysed by 3-hydroxyacyl-[acyl-carrier protein] dehydratase / trans-2-decenoyl-[acyl-carrier protein] isomerase: fabA; 3-hydroxyacyl-[acyl-carrier-protein] dehydratase: fabZ.
8) trans-Hex-2-enoyl-[acp] => Hexanoyl-[acp]. Hexanoyl-[acp] + NAD+ <=> trans-Hex-2-enoyl-[acp] + NADH + H+ (R04955, EC 1.3.1.9). Catalysed by enoyl-[acyl-carrier protein] reductase / trans-2-enoyl-CoA reductase (NAD+): J8N69_00610.
9) Hexanoyl-[acp] + Malonyl-[acyl-carrier protein] => 3-Oxooctanoyl-[acp]. Hexanoyl-[acp] + Malonyl-[acyl-carrier protein] <=> 3-Oxooctanoyl-[acp] + CO2 + Acyl-carrier protein (R04957, EC 2.3.1.179, 2.3.1.41). Catalysed by 3-oxoacyl-[acyl-carrier-protein] synthase I: fabB; 3-oxoacyl-[acyl-carrier-protein] synthase II: fabF.
10) 3-Oxooctanoyl-[acp] => (3R)-3-Hydroxyoctanoyl-[acyl-carrier protein]. (3R)-3-Hydroxyoctanoyl-[acyl-carrier protein] + NADP+ <=> 3-Oxooctanoyl-[acp] + NADPH + H+ (R04536, EC 1.1.1.100). Catalysed by 3-oxoacyl-[acyl-carrier protein] reductase: fabG.
11) (3R)-3-Hydroxyoctanoyl-[acyl-carrier protein] => trans-Oct-2-enoyl-[acp]. (3R)-3-Hydroxyoctanoyl-[acyl-carrier protein] <=> trans-Oct-2-enoyl-[acp] + H2O (R04537, EC 4.2.1.59). Catalysed by 3-hydroxyacyl-[acyl-carrier protein] dehydratase / trans-2-decenoyl-[acyl-carrier protein] isomerase: fabA; 3-hydroxyacyl-[acyl-carrier-protein] dehydratase: fabZ.
12) trans-Oct-2-enoyl-[acp] => Octanoyl-[acp]. Octanoyl-[acp] + NAD+ <=> trans-Oct-2-enoyl-[acp] + NADH + H+ (R04958, EC 1.3.1.9). Catalysed by enoyl-[acyl-carrier protein] reductase / trans-2-enoyl-CoA reductase (NAD+): J8N69_00610.
13) Octanoyl-[acp] + Malonyl-[acyl-carrier protein] => 3-Oxodecanoyl-[acp]. Octanoyl-[acp] + Malonyl-[acyl-carrier protein] <=> 3-Oxodecanoyl-[acp] + CO2 + Acyl-carrier protein (R04960, EC 2.3.1.179, 2.3.1.41). Catalysed by 3-oxoacyl-[acyl-carrier-protein] synthase I: fabB; 3-oxoacyl-[acyl-carrier-protein] synthase II: fabF.
14) 3-Oxodecanoyl-[acp] => (3R)-3-Hydroxydecanoyl-[acyl-carrier protein]. (3R)-3-Hydroxydecanoyl-[acyl-carrier protein] + NADP+ <=> 3-Oxodecanoyl-[acp] + NADPH (R04534, EC 1.1.1.100). Catalysed by 3-oxoacyl-[acyl-carrier protein] reductase: fabG.
15) (3R)-3-Hydroxydecanoyl-[acyl-carrier protein] => trans-Dec-2-enoyl-[acp]. (3R)-3-Hydroxydecanoyl-[acyl-carrier protein] <=> trans-Dec-2-enoyl-[acp] + H2O (R04535, EC 4.2.1.59). Catalysed by 3-hydroxyacyl-[acyl-carrier protein] dehydratase / trans-2-decenoyl-[acyl-carrier protein] isomerase: fabA; 3-hydroxyacyl-[acyl-carrier-protein] dehydratase: fabZ.
16) trans-Dec-2-enoyl-[acp] => Decanoyl-[acp]. Decanoyl-[acp] + NAD+ <=> trans-Dec-2-enoyl-[acp] + NADH + H+ (R04961, EC 1.3.1.9). Catalysed by enoyl-[acyl-carrier protein] reductase / trans-2-enoyl-CoA reductase (NAD+): J8N69_00610.
17) Decanoyl-[acp] + Malonyl-[acyl-carrier protein] => 3-Oxododecanoyl-[acp]. Decanoyl-[acp] + Malonyl-[acyl-carrier protein] <=> 3-Oxododecanoyl-[acp] + CO2 + Acyl-carrier protein (R04963, EC 2.3.1.179, 2.3.1.41). Catalysed by 3-oxoacyl-[acyl-carrier-protein] synthase I: fabB; 3-oxoacyl-[acyl-carrier-protein] synthase II: fabF.
18) 3-Oxododecanoyl-[acp] => (3R)-3-Hydroxydodecanoyl-[acyl-carrier protein]. (3R)-3-Hydroxydodecanoyl-[acyl-carrier protein] + NADP+ <=> 3-Oxododecanoyl-[acp] + NADPH + H+ (R04964, EC 1.1.1.100). Catalysed by 3-oxoacyl-[acyl-carrier protein] reductase: fabG.
19) (3R)-3-Hydroxydodecanoyl-[acyl-carrier protein] => trans-Dodec-2-enoyl-[acp]. (3R)-3-Hydroxydodecanoyl-[acyl-carrier protein] <=> trans-Dodec-2-enoyl-[acp] + H2O (R04965, EC 4.2.1.59). Catalysed by 3-hydroxyacyl-[acyl-carrier protein] dehydratase / trans-2-decenoyl-[acyl-carrier protein] isomerase: fabA; 3-hydroxyacyl-[acyl-carrier-protein] dehydratase: fabZ.
20) trans-Dodec-2-enoyl-[acp] => Dodecanoyl-[acyl-carrier protein]. Dodecanoyl-[acyl-carrier protein] + NAD+ <=> trans-Dodec-2-enoyl-[acp] + NADH + H+ (R04724, EC 1.3.1.9). Catalysed by enoyl-[acyl-carrier protein] reductase / trans-2-enoyl-CoA reductase (NAD+): J8N69_00610.
21) Dodecanoyl-[acyl-carrier protein] + Malonyl-[acyl-carrier protein] => 3-Oxotetradecanoyl-[acp]. Dodecanoyl-[acyl-carrier protein] + Malonyl-[acyl-carrier protein] <=> 3-Oxotetradecanoyl-[acp] + CO2 + Acyl-carrier protein (R04726, EC 2.3.1.179, 2.3.1.41). Catalysed by 3-oxoacyl-[acyl-carrier-protein] synthase I: fabB; 3-oxoacyl-[acyl-carrier-protein] synthase II: fabF.
22) 3-Oxotetradecanoyl-[acp] => (3R)-3-Hydroxytetradecanoyl-[acyl-carrier protein]. (3R)-3-Hydroxytetradecanoyl-[acyl-carrier protein] + NADP+ <=> 3-Oxotetradecanoyl-[acp] + NADPH + H+ (R04566, EC 1.1.1.100). Catalysed by 3-oxoacyl-[acyl-carrier protein] reductase: fabG.
23) (3R)-3-Hydroxytetradecanoyl-[acyl-carrier protein] => trans-Tetradec-2-enoyl-[acp]. (3R)-3-Hydroxytetradecanoyl-[acyl-carrier protein] <=> trans-Tetradec-2-enoyl-[acp] + H2O (R04568, EC 4.2.1.59). Catalysed by 3-hydroxyacyl-[acyl-carrier protein] dehydratase / trans-2-decenoyl-[acyl-carrier protein] isomerase: fabA; 3-hydroxyacyl-[acyl-carrier-protein] dehydratase: fabZ.
24) trans-Tetradec-2-enoyl-[acp] => Tetradecanoyl-[acp]. Tetradecanoyl-[acp] + NAD+ <=> trans-Tetradec-2-enoyl-[acp] + NADH + H+ (R04966, EC 1.3.1.9). Catalysed by enoyl-[acyl-carrier protein] reductase / trans-2-enoyl-CoA reductase (NAD+): J8N69_00610.
25) Tetradecanoyl-[acp] + Malonyl-[acyl-carrier protein] => 3-Oxohexadecanoyl-[acp]. Tetradecanoyl-[acp] + Malonyl-[acyl-carrier protein] <=> 3-Oxohexadecanoyl-[acp] + CO2 + Acyl-carrier protein (R04968, EC 2.3.1.179, 2.3.1.41). Catalysed by 3-oxoacyl-[acyl-carrier-protein] synthase I: fabB; 3-oxoacyl-[acyl-carrier-protein] synthase II: fabF.
26) 3-Oxohexadecanoyl-[acp] => (3R)-3-Hydroxypalmitoyl-[acyl-carrier protein]. (3R)-3-Hydroxypalmitoyl-[acyl-carrier protein] + NADP+ <=> 3-Oxohexadecanoyl-[acp] + NADPH + H+ (R04543, EC 1.1.1.100). Catalysed by 3-oxoacyl-[acyl-carrier protein] reductase: fabG.
27) (3R)-3-Hydroxypalmitoyl-[acyl-carrier protein] => trans-Hexadec-2-enoyl-[acp]. (3R)-3-Hydroxypalmitoyl-[acyl-carrier protein] <=> trans-Hexadec-2-enoyl-[acp] + H2O (R04544, EC 4.2.1.59). Catalysed by 3-hydroxyacyl-[acyl-carrier protein] dehydratase / trans-2-decenoyl-[acyl-carrier protein] isomerase: fabA; 3-hydroxyacyl-[acyl-carrier-protein] dehydratase: fabZ.
28) trans-Hexadec-2-enoyl-[acp] => Hexadecanoyl-[acp]. Hexadecanoyl-[acp] + NAD+ <=> trans-Hexadec-2-enoyl-[acp] + NADH + H+ (R04969, EC 1.3.1.9). Catalysed by enoyl-[acyl-carrier protein] reductase / trans-2-enoyl-CoA reductase (NAD+): J8N69_00610.

Fatty acid biosynthesis, initiation (module M00082, complete in this genome):
1) Acetyl-CoA => Malonyl-CoA. ATP + Acetyl-CoA + HCO3- <=> ADP + Orthophosphate + Malonyl-CoA (R00742, EC 6.4.1.2). Catalysed by acetyl-CoA carboxylase, biotin carboxylase subunit: accC (J8N69_12700); acetyl-CoA carboxylase carboxyl transferase subunit alpha: accA (J8N69_01825); acetyl-CoA carboxylase carboxyl transferase subunit beta: J8N69_15010; acetyl-CoA carboxylase biotin carboxyl carrier protein: J8N69_12705.
2) Malonyl-CoA => Malonyl-[acyl-carrier protein]. Malonyl-CoA + Acyl-carrier protein <=> CoA + Malonyl-[acyl-carrier protein] (R01626, EC 2.3.1.39). Catalysed by [acyl-carrier-protein] S-malonyltransferase: fabD (J8N69_16610).
3) From the substrate of step 1: Acetyl-CoA => Acetyl-[acyl-carrier protein]. Reaction R01624. No gene is listed for this step.
4) Acetyl-[acyl-carrier protein] + Malonyl-[acyl-carrier protein] => Acetoacetyl-[acp]. Reaction R04355 (fabB, fabF), as in step 1 of module M00083.
  Alternative to steps 3-4: Acetyl-CoA + Malonyl-[acyl-carrier protein] => Acetoacetyl-[acp]. Acetyl-CoA + Malonyl-[acyl-carrier protein] <=> Acetoacetyl-[acp] + CoA + CO2 (R10707, EC 2.3.1.180). Catalysed by acetoacetyl-[acyl-carrier protein] synthase: J8N69_03890.

beta-Oxidation (module M00087, partly present):
1) Palmitoyl-CoA => trans-Hexadec-2-enoyl-CoA. Reaction R01279. No gene is listed for this step.
2) trans-Hexadec-2-enoyl-CoA <=> (S)-3-Hydroxyhexadecanoyl-CoA. (S)-3-Hydroxyhexadecanoyl-CoA <=> trans-Hexadec-2-enoyl-CoA + H2O (R04738, EC 4.2.1.17). Catalysed by 3-hydroxyacyl-CoA dehydrogenase / enoyl-CoA hydratase / 3-hydroxybutyryl-CoA epimerase / enoyl-CoA isomerase: fadB (J8N69_01230).
3) (S)-3-Hydroxyhexadecanoyl-CoA <=> 3-Oxopalmitoyl-CoA. (S)-3-Hydroxyhexadecanoyl-CoA + NAD+ <=> 3-Oxopalmitoyl-CoA + NADH + H+ (R04737, EC 1.1.1.35). Catalysed by 3-hydroxyacyl-CoA dehydrogenase / enoyl-CoA hydratase / 3-hydroxybutyryl-CoA epimerase / enoyl-CoA isomerase: fadB.
4) 3-Oxopalmitoyl-CoA <=> Tetradecanoyl-CoA + Acetyl-CoA. Tetradecanoyl-CoA + Acetyl-CoA <=> CoA + 3-Oxopalmitoyl-CoA (R03991, EC 2.3.1.16). Catalysed by acetyl-CoA acyltransferase: fadA (J8N69_01225).
5) Tetradecanoyl-CoA => trans-Tetradec-2-enoyl-CoA. Reaction R03990. No gene is listed for this step.
6) trans-Tetradec-2-enoyl-CoA <=> (S)-3-Hydroxytetradecanoyl-CoA. (S)-3-Hydroxytetradecanoyl-CoA <=> trans-Tetradec-2-enoyl-CoA + H2O (R04740, EC 4.2.1.17). Catalysed by 3-hydroxyacyl-CoA dehydrogenase / enoyl-CoA hydratase / 3-hydroxybutyryl-CoA epimerase / enoyl-CoA isomerase: fadB.
7) (S)-3-Hydroxytetradecanoyl-CoA <=> 3-Oxotetradecanoyl-CoA. (S)-3-Hydroxytetradecanoyl-CoA + NAD+ <=> 3-Oxotetradecanoyl-CoA + NADH (R04739, EC 1.1.1.35). Catalysed by 3-hydroxyacyl-CoA dehydrogenase / enoyl-CoA hydratase / 3-hydroxybutyryl-CoA epimerase / enoyl-CoA isomerase: fadB.
8) 3-Oxotetradecanoyl-CoA <=> Lauroyl-CoA + Acetyl-CoA. Lauroyl-CoA + Acetyl-CoA <=> CoA + 3-Oxotetradecanoyl-CoA (R03858, EC 2.3.1.16). Catalysed by acetyl-CoA acyltransferase: fadA.
9) Lauroyl-CoA => 2-trans-Dodecenoyl-CoA. Reaction R03857. No gene is listed for this step.
10) 2-trans-Dodecenoyl-CoA <=> (S)-3-Hydroxydodecanoyl-CoA. (S)-3-Hydroxydodecanoyl-CoA <=> 2-trans-Dodecenoyl-CoA + H2O (R04170, EC 4.2.1.17). Catalysed by 3-hydroxyacyl-CoA dehydrogenase / enoyl-CoA hydratase / 3-hydroxybutyryl-CoA epimerase / enoyl-CoA isomerase: fadB.
11) (S)-3-Hydroxydodecanoyl-CoA <=> 3-Oxododecanoyl-CoA. (S)-3-Hydroxydodecanoyl-CoA + NAD+ <=> 3-Oxododecanoyl-CoA + NADH + H+ (R04741, EC 1.1.1.35). Catalysed by 3-hydroxyacyl-CoA dehydrogenase / enoyl-CoA hydratase / 3-hydroxybutyryl-CoA epimerase / enoyl-CoA isomerase: fadB.
12) 3-Oxododecanoyl-CoA <=> Decanoyl-CoA + Acetyl-CoA. Decanoyl-CoA + Acetyl-CoA <=> CoA + 3-Oxododecanoyl-CoA (R04742, EC 2.3.1.16). Catalysed by acetyl-CoA acyltransferase: fadA.
13) Decanoyl-CoA => trans-Dec-2-enoyl-CoA. Reaction R04754. No gene is listed for this step.
14) trans-Dec-2-enoyl-CoA <=> (S)-Hydroxydecanoyl-CoA. (S)-Hydroxydecanoyl-CoA <=> trans-Dec-2-enoyl-CoA + H2O (R04744, EC 4.2.1.17). Catalysed by 3-hydroxyacyl-CoA dehydrogenase / enoyl-CoA hydratase / 3-hydroxybutyryl-CoA epimerase / enoyl-CoA isomerase: fadB.
15) (S)-Hydroxydecanoyl-CoA <=> 3-Oxodecanoyl-CoA. Reaction R04743. No gene is listed for this step.
16) 3-Oxodecanoyl-CoA <=> Octanoyl-CoA + Acetyl-CoA. Octanoyl-CoA + Acetyl-CoA <=> CoA + 3-Oxodecanoyl-CoA (R03778, EC 2.3.1.16). Catalysed by acetyl-CoA acyltransferase: fadA.
17) Octanoyl-CoA => trans-Oct-2-enoyl-CoA. Reaction R03777. No gene is listed for this step.
18) trans-Oct-2-enoyl-CoA <=> (S)-3-Hydroxyoctanoyl-CoA. (S)-3-Hydroxyoctanoyl-CoA <=> trans-Oct-2-enoyl-CoA + H2O (R04746, EC 4.2.1.17). Catalysed by 3-hydroxyacyl-CoA dehydrogenase / enoyl-CoA hydratase / 3-hydroxybutyryl-CoA epimerase / enoyl-CoA isomerase: fadB.
19) (S)-3-Hydroxyoctanoyl-CoA <=> 3-Oxooctanoyl-CoA. (S)-3-Hydroxyoctanoyl-CoA + NAD+ <=> 3-Oxooctanoyl-CoA + NADH + H+ (R04745, EC 1.1.1.35). Catalysed by 3-hydroxyacyl-CoA dehydrogenase / enoyl-CoA hydratase / 3-hydroxybutyryl-CoA epimerase / enoyl-CoA isomerase: fadB.
20) 3-Oxooctanoyl-CoA <=> Hexanoyl-CoA + Acetyl-CoA. Hexanoyl-CoA + Acetyl-CoA <=> CoA + 3-Oxooctanoyl-CoA (R04747, EC 2.3.1.16). Catalysed by acetyl-CoA acyltransferase: fadA.
21) Hexanoyl-CoA => trans-Hex-2-enoyl-CoA. Reaction R04751. No gene is listed for this step.
22) trans-Hex-2-enoyl-CoA <=> (S)-Hydroxyhexanoyl-CoA. (S)-Hydroxyhexanoyl-CoA <=> trans-Hex-2-enoyl-CoA + H2O (R04749, EC 4.2.1.17). Catalysed by 3-hydroxyacyl-CoA dehydrogenase / enoyl-CoA hydratase / 3-hydroxybutyryl-CoA epimerase / enoyl-CoA isomerase: fadB.
23) (S)-Hydroxyhexanoyl-CoA <=> 3-Oxohexanoyl-CoA. (S)-Hydroxyhexanoyl-CoA + NAD+ <=> 3-Oxohexanoyl-CoA + NADH + H+ (R04748, EC 1.1.1.35). Catalysed by 3-hydroxyacyl-CoA dehydrogenase / enoyl-CoA hydratase / 3-hydroxybutyryl-CoA epimerase / enoyl-CoA isomerase: fadB.
24) 3-Oxohexanoyl-CoA <=> Butanoyl-CoA + Acetyl-CoA. Acetyl-CoA + Butanoyl-CoA <=> CoA + 3-Oxohexanoyl-CoA (R01177, EC 2.3.1.16, 2.3.1.9). Catalysed by acetyl-CoA C-acetyltransferase: J8N69_12450; acetyl-CoA acyltransferase: fadA.
25) Butanoyl-CoA <=> Crotonoyl-CoA. Reaction R01175. No gene is listed for this step.
26) Crotonoyl-CoA <=> (S)-3-Hydroxybutanoyl-CoA. (S)-3-Hydroxybutanoyl-CoA <=> Crotonoyl-CoA + H2O (R03026, EC 4.2.1.17). Catalysed by 3-hydroxyacyl-CoA dehydrogenase / enoyl-CoA hydratase / 3-hydroxybutyryl-CoA epimerase / enoyl-CoA isomerase: fadB.
27) (S)-3-Hydroxybutanoyl-CoA <=> Acetoacetyl-CoA. (S)-3-Hydroxybutanoyl-CoA + NAD+ <=> Acetoacetyl-CoA + NADH + H+ (R01975, EC 1.1.1.35). Catalysed by 3-hydroxyacyl-CoA dehydrogenase / enoyl-CoA hydratase / 3-hydroxybutyryl-CoA epimerase / enoyl-CoA isomerase: fadB.
28) Acetoacetyl-CoA <=> Acetyl-CoA. 2 Acetyl-CoA <=> CoA + Acetoacetyl-CoA (R00238, EC 2.3.1.16, 2.3.1.9). Catalysed by acetyl-CoA C-acetyltransferase: J8N69_12450; acetyl-CoA acyltransferase: fadA.

Further reactions:
  Hexadecanoic acid => Palmitoyl-CoA. ATP + Hexadecanoic acid + CoA <=> AMP + Palmitoyl-CoA + Diphosphate (R01280, EC 6.2.1.3). Catalysed by long-chain-fatty-acid---CoA ligase: J8N69_01255.
  Hexadecanoyl-[acp] => 3-Oxostearoyl-[acp]. Hexadecanoyl-[acp] + Malonyl-[acyl-carrier protein] <=> 3-Oxostearoyl-[acp] + Acyl-carrier protein + CO2 (R07762, EC 2.3.1.179, 2.3.1.41). Catalysed by 3-oxoacyl-[acyl-carrier-protein] synthase I: fabB; 3-oxoacyl-[acyl-carrier-protein] synthase II: fabF.
  3-Oxostearoyl-[acp] => (3R)-3-Hydroxyoctadecanoyl-[acyl-carrier protein]. 3-Oxostearoyl-[acp] + NADPH + H+ <=> (3R)-3-Hydroxyoctadecanoyl-[acyl-carrier protein] + NADP+ (R07763, EC 1.1.1.100). Catalysed by 3-oxoacyl-[acyl-carrier protein] reductase: fabG.
  (3R)-3-Hydroxyoctadecanoyl-[acyl-carrier protein] => (2E)-Octadecenoyl-[acp]. (3R)-3-Hydroxyoctadecanoyl-[acyl-carrier protein] <=> (2E)-Octadecenoyl-[acp] + H2O (R07764, EC 2.3.1.-, 4.2.1.-). Catalysed by 3-hydroxyacyl-[acyl-carrier-protein] dehydratase: fabZ.

Modules complete in this genome:
  beta-Oxidation, acyl-CoA synthesis (M00086)
  Fatty acid biosynthesis, initiation (M00082)
  Fatty acid biosynthesis, elongation (M00083)

Related pathways:
  Citrate cycle (TCA cycle)
